1382925.3 (emmamglass/PATHGENN): Riboflavin metabolism
Organism: Helicobacter pylori oki673
8 reactions and 6 genes.
The model file names no subsystems; reactions are grouped by the subsystem or pathway that their identifiers have in BiGG, VMH, KEGG or MetaCyc, so a group may be only a fragment of its pathway.
The model names genes by KEGG entries, such as hpyg:HPOKI673_04075. These are probably homologs, not this organism's own genes.

1. 3,4-Dihydroxy-2-butanone 4-phosphate synthase (rxn32814_c), EC 4.1.99.12
   D-Ribulose5-phosphate → Formate + 3-4-dihydroxy-2-butanone4-phosphate + H+  (cytosol)
   Genes: hpyg:HPOKI673_04075

2. 5-amino-6-(D-ribitylamino)uracil butanedionetransferase (rxn32021_c), EC 2.5.1.78
   4--1-D-Ribitylamino-5-aminouracil + 3-4-dihydroxy-2-butanone4-phosphate → 6-7-Dimethyl-8--1-D-ribityllumazine + 2 H2O + Phosphate + H+  (cytosol)
   Genes: hpyg:HPOKI673_08045

3. 6,7-Dimethyl-8-(1-D-ribityl)lumazine:6,7-dimethyl-8-(1-D-ribityl) (rxn32591_c), EC 2.5.1.9
   H+ + 2 6-7-Dimethyl-8--1-D-ribityllumazine → Riboflavin + 4--1-D-Ribitylamino-5-aminouracil  (cytosol)
   Genes: hpye:HPOKI154_00080

4. ATP:riboflavin 5'-phosphotransferase (rxn32424_c), EC 2.7.1.26
   Riboflavin + ATP ⇌ FMN + ADP  (cytosol)
   Genes: hpye:HPOKI154_01910

5. ATP:FMN adenylyltransferase (rxn33129_c), EC 2.7.7.2
   ATP + FMN → PPi + FAD  (cytosol)
   Genes: hpye:HPOKI154_01910

6. GTP 7,8-8,9-dihydrolase (diphosphate-forming) (rxn32287_c), EC 3.5.4.25
   GTP + 3 H2O → 2,5-Diamino-6-(5'-phosphoribosylamino)-4-pyrimidineone + PPi + Formate + 3 H+  (cytosol)
   Genes: hpyg:HPOKI673_04075 or hpye:HPOKI154_04080

7. 2,5-Diamino-6-hydroxy-4-(5-phosphoribosylamino)-pyrimidine 2-aminohydrolase (rxn32932_c), EC 3.5.4.26
   H2O + H+ + 2,5-Diamino-6-(5'-phosphoribosylamino)-4-pyrimidineone → 5-Amino-6--5-phosphoribosylaminouracil + NH3  (cytosol)
   Genes: hpye:HPOKI154_07540

8. 5-Amino-6-(5-Phosphoribitylamino)Uracil:Nadp+ 1'-Oxidoreductase (rxn33143_c), EC 1.1.1.193
   5-Amino-6--5-phosphoribitylaminouracil + NADP ⇌ NADPH + H+ + 5-Amino-6--5-phosphoribosylaminouracil  (cytosol)
   Genes: hpye:HPOKI154_07540